1828555.0 (lanl/friendlyNets): Cysteine and methionine metabolism
Organism: Butyricicoccus sp. N15.MGS-46
13 reactions and 16 genes.
The model file names no subsystems; reactions are grouped by the subsystem or pathway that their identifiers have in BiGG, VMH, KEGG or MetaCyc, so a group may be only a fragment of its pathway.

reaction | equation | compartment | EC | gene rule | PMID
rxn00423_c0: acetyl-CoA:L-serine O-acetyltransferase | Acetyl-CoA + L-Serine => CoA + O-Acetyl-L-serine | cytosol | 2.3.1.30 | WP_256372241.1 | -
rxn00649_c0: O3-acetyl-L-serine:hydrogen-sulfide 2-amino-2-carboxyethyltransferase | H2S + O-Acetyl-L-serine => Acetate + L-Cysteine | cytosol | 2.5.1.47, 2.5.1.65 | WP_270477619.1 | -
rxn00647_c0: L-Cysteine:2-oxoglutarate aminotransferase | 2-Oxoglutarate + L-Cysteine <=> Mercaptopyruvate + L-Glutamate | cytosol | 2.6.1.1, 2.6.1.3 | WP_118480589.1 or WP_270479116.1 or WP_118480261.1 or WP_199667353.1 or WP_118753390.1 or WP_116705107.1 | -
rxn15395_c0: O-Succinyl-L-homoserine succinate-lyase (adding cysteine) | L-Cysteine + O-Succinyl-L-homoserine <=> (2R)-2-azaniumyl-4-{[(2R)-2-azaniumyl-2-carboxylatoethyl]sulfanyl}butanoate + Succinate + H+ | cytosol | 2.5.1.48, 4.2.99.9 | WP_117488003.1 or WP_270477360.1 | -
rxn06078_c0: O-acetyl-L-homoserine acetate-lyase (L-homocysteine forming) | O-Acetyl-L-homoserine + H2S2O3 + trdrd => Acetate + H+ + Sulfite + Homocysteine + trdox | cytosol | - | WP_117488003.1 or WP_270477360.1 | -
rxn00693_c0: 5-Methyltetrahydrofolate:L-homocysteine S-methyltransferase | Homocysteine + 5-Methyltetrahydrofolate <=> L-Methionine + Tetrahydrofolate | cytosol | 2.1.1.13 | WP_270477836.1 or WP_270477837.1 | -
rxn00126_c0: ATP:L-methionine S-adenosyltransferase | H2O + ATP + L-Methionine => Phosphate + PPi + S-Adenosyl-L-methionine + H+ | cytosol | 2.5.1.6 | WP_118360809.1 | -
rxn00127_c0: S-adenosyl-L-methionine carboxy-lyase [(5-deoxy-5-adenosyl)(3-aminopropyl)methylsulfonium-forming] | S-Adenosyl-L-methionine + H+ => CO2 + S-Adenosylmethioninamine | cytosol | 4.1.1.50 | WP_110435194.1 | -
rxn01406_c0: S-Adenosylmethioninamine:putrescine 3-aminopropyltransferase | S-Adenosylmethioninamine + Putrescine => 5-Methylthioadenosine + H+ + Spermidine | cytosol | 2.5.1.16 | WP_118478310.1 | -
rxn00952_c0: O-acetyl-L-homoserine:hydrogen sulfide S-(3-amino-3-carboxypropyl)transferase | H2S + O-Acetyl-L-homoserine => Acetate + Homocysteine | cytosol | 2.5.1.49, 4.2.99.10 | WP_117488003.1 or WP_270477360.1 | -
rxn01304_c0: Succinyl-CoA:L-homoserine O-succinyltransferase | Succinyl-CoA + L-Homoserine => CoA + O-Succinyl-L-homoserine | cytosol | 2.3.1.46 | WP_118360959.1 | -
rxn05957_c0: O4-succinyl-L-homoserine:hydrogen sulfide S-(3-amino-3-carboxypropyl)transferase | O-Succinyl-L-homoserine + H2S => Succinate + Homocysteine | cytosol | 2.5.1.-, 2.5.1.48 | WP_117488003.1 or WP_270477360.1 | -
rxn00141_c0: S-Adenosyl-L-homocysteine hydrolase | H2O + S-Adenosyl-homocysteine => Homocysteine + Adenosine | cytosol | 3.3.1.1 | - | -

Genes: WP_256372241.1, WP_270477619.1, WP_117488003.1, WP_270477360.1, WP_118360809.1, WP_118480589.1, WP_270479116.1, WP_118480261.1, WP_199667353.1, WP_118753390.1, WP_116705107.1, WP_270477836.1, WP_270477837.1, WP_118478310.1, WP_118360959.1, WP_110435194.1